# Glycine, serine and threonine metabolism - Chlamydia trachomatis L1/115
KEGG pathway ctlj00260
Organism: Chlamydia trachomatis L1/115 (Prokaryotes > Bacteria > Chlamydiota > Chlamydia)
Projected from a reference pathway through KEGG orthologs, so not all of it need apply to this organism.
Class: Metabolism > Amino acid metabolism

[Reactions]
* L-Aspartate => 4-Phospho-L-aspartate. ATP + L-Aspartate <=> ADP + 4-Phospho-L-aspartate (R00480, EC 2.7.2.4). Catalysed by aspartate kinase: L1115_00376.
* 4-Phospho-L-aspartate => L-Aspartate 4-semialdehyde. L-Aspartate 4-semialdehyde + Orthophosphate + NADP+ <=> 4-Phospho-L-aspartate + NADPH + H+ (R02291, EC 1.2.1.11). Catalysed by aspartate-semialdehyde dehydrogenase: L1115_00377.
* Glycine <=> L-Serine. 5,10-Methylenetetrahydrofolate + Glycine + H2O <=> Tetrahydrofolate + L-Serine (R00945, EC 2.1.2.1). Catalysed by glycine hydroxymethyltransferase: L1115_00451.
* Dihydrolipoylprotein => Lipoylprotein. Dihydrolipoylprotein + NAD+ <=> Lipoylprotein + NADH + H+ (R03815, EC 1.8.1.4). Catalysed by dihydrolipoyl dehydrogenase: L1115_00585.
* L-Serine => Phosphatidylserine. CDP-diacylglycerol + L-Serine <=> CMP + Phosphatidylserine (R01800, EC 2.7.8.8). Catalysed by CDP-diacylglycerol---serine O-phosphatidyltransferase: L1115_00879.
* L-Serine => L-Tryptophan. L-Serine + Indoleglycerol phosphate <=> L-Tryptophan + D-Glyceraldehyde 3-phosphate + H2O (R02722, EC 4.2.1.20). Catalysed by tryptophan synthase alpha chain: L1115_00171; tryptophan synthase beta chain: L1115_00170.
* 2-Phospho-D-glycerate <=> 3-Phospho-D-glycerate (R01518, EC 5.4.2.11). Catalysed by 2,3-bisphosphoglycerate-dependent phosphoglycerate mutase: L1115_00763.

[Other genes on the map]
* L1115_00288: glycine cleavage system protein H [K02437]
